Carbohydrates and related molecules in an organism or community that the file does not name
Subsystem of 100 (emmaatlls/git_repository_emma), a genome-scale metabolic model of an organism or community that the file does not name. It holds 7 reactions and 7 genes.
The model file names no subsystems; reactions are grouped by the subsystem or pathway that their identifiers have in BiGG, VMH, KEGG or MetaCyc, so a group may be only a fragment of its pathway.

1. Arabinose reductase, EC 1.1.1.2, 1.1.1.21
   L-Arabinose + H+ + NADPH <=> L Arabinitol + NADP+  (cytosol)
   Genes: DNMBOK_02743

2. Beta glucosidase  cellobiose, EC 3.2.1.21, 3.2.1.74
   Cellobiose + H2O => 2 D-Glucose  (extracellular space)
   Genes: DNMBOK_04336

3. Gluconokinase, EC 2.7.1.12
   ATP + D Gluconate <=> 6-Phospho-D-gluconate + ADP + H+  (cytosol)
   Genes: DNMBOK_03740

4. Alpha N arabinofuranosidase
   Alpha L Arabinan + 3 H2O => 3 L-Arabinose  (extracellular space)
   Genes: DNMBOK_00627

5. Methyl cis aconitase
   2-Methylcitrate <=> Methylisocitrate  (cytosol)

6. Maltodextrin glucosidase  dextrin
   Dextrin + 2 H2O => 2 D-Glucose  (cytosol)
   Genes: DNMBOK_02267

7. B phosphoglucomutase, EC 5.4.2.6
   Beta D glucose 6 phosphate <=> Beta D Glucose 1 phosphate  (cytosol)
   Genes: DNMBOK_00862 or DNMBOK_00914

Genes: DNMBOK_02743, DNMBOK_04336, DNMBOK_03740, DNMBOK_00627, DNMBOK_02267, DNMBOK_00862, DNMBOK_00914